One subsystem of 312175.13 (emmamglass/PATHGENN), a genome-scale metabolic model of Leptospira interrogans serovar Bataviae: 20 reactions and 29 genes.
The model file names no subsystems; reactions are grouped by the subsystem or pathway that their identifiers have in BiGG, VMH, KEGG or MetaCyc, so a group may be only a fragment of its pathway.
Identifiers like cthe:Chro_2389 are KEGG genes, often of other species, which seem to stand in for this genome's matching genes.

1. N-Acetylputrescine:oxygen, EC 1.4.3.4
   N-Acetylputrescine + H2O + O2 -> N4-Acetylaminobutanal + NH3 + H2O2  (cytosol)
   Genes: cthe:Chro_2389 or grs:C7S20_17155

2. N4-Acetylaminobutanal:NAD+ oxidoreductase, EC 1.2.1.3
   H2O + NAD + N4-Acetylaminobutanal <-> 4-Acetamidobutanoate + NADH + 2 H+  (cytosol)
   Genes: sld:T261_0279 or lil:LA_0869

3. Creatinine iminohydrolase, EC 3.5.4.1, 3.5.4.21
   Creatinine + H2O + H+ <-> N-Methylhydantoin + NH3  (cytosol)
   Genes: lil:LA_4330

4. 4-Guanidinobutanamide amidohydrolase, EC 3.5.1.4
   4-Guanidinobutanamide + H2O -> 4-Guanidinobutanoate + NH3  (cytosol)
   Genes: lagg:B0E33_10030 or lil:LA_1333 or fbt:D770_25305

5. 2-N-acetyl-L-ornithine:2-oxoglutarate 5-aminotransferase, EC 2.6.1.11
   N-Acetylornithine + 2-Oxoglutarate <-> 2-Acetamido-5-oxopentanoate + L-Glutamate  (cytosol)
   Genes: lil:LA_2153

6. Amino-Acid N-Acetyltransferase, EC 2.3.1.1
   Acetyl-CoA + L-Glutamate -> N-Acetyl-L-glutamate + CoA + H+  (cytosol)
   Genes: hco:LOKO_00535 or lis:LIL_12802 or pmx:PERMA_1160 or lic:LIC_13271 or cga:Celgi_2410

7. ACETYLGLUTKIN-RXN, EC 2.7.2.8
   ATP + N-Acetyl-L-glutamate <-> n-acetylglutamyl-phosphate + ADP  (cytosol)
   Genes: lil:LA_2692 or lil:LB_114

8. N-Acetyl-G-Glutamyl-Phosphate Reductase, Irreversible, Mitochondrial, EC 1.2.1.38
   NADPH + H+ + n-acetylglutamyl-phosphate <-> NADP + Phosphate + 2-Acetamido-5-oxopentanoate  (cytosol)
   Genes: lis:LIL_11870

9. 2-N-acetyl-L-ornithine:L-glutamate N-acetyltransferase, EC 2.3.1.35
   L-Glutamate + N-Acetylornithine <-> Ornithine + N-Acetyl-L-glutamate  (cytosol)
   Genes: lic:LIC_13271

10. Ornithine Decarboxylase, EC 4.1.1.17
   Ornithine + H+ -> Putrescine + CO2  (cytosol)
   Genes: nsh:GXM_10276

11. Carbamoyl-phosphate:L-ornithine carbamoyltransferase, EC 2.1.3.3
   Ornithine + Carbamoylphosphate -> Phosphate + H+ + Citrulline  (cytosol)
   Genes: lil:LA_2840 or rgn:RGna_12855

12. L-erythro-4-Hydroxyglutamate:2-oxoglutarate aminotransferase, EC 2.6.1.1, 2.6.1.23
   (2S,4R)-2-amino-4-hydroxypentanedioate + 2-Oxoglutarate <-> (2R)-2-hydroxy-4-oxopentanedioate + L-Glutamate  (cytosol)
   Genes: kst:KSMBR1_2855 or lmay:DPV73_15890 or pho:PH0771 or lis:LIL_11915 or pmut:DPM13_18890

13. ATP-L-glutamate 5-phosphotransferase, EC 2.7.2.11
   ATP + L-Glutamate <-> L-Glutamyl 5-phosphate + ADP  (cytosol)
   Genes: lil:LA_0853

14. Glutamate-5-Semialdehyde Dehydrogenase, Glyoxysome, EC 1.2.1.41
   NADPH + H+ + L-Glutamyl 5-phosphate -> L-Glutamate5-semialdehyde + NADP + Phosphate  (cytosol)
   Genes: lis:LIL_12861

15. 1-pyrroline-5-carboxylate reductase, EC 1.5.1.2
   L-Proline + NADP <-> 1-Pyrroline-5-carboxylate + NADPH + 2 H+  (cytosol)
   Genes: aka:TKWG_11425 or lil:LA_1481

16. 1-pyrroline-5-carboxylate reductase, EC 1.5.1.2
   NAD + L-Proline <-> NADH + 2 H+ + 1-Pyrroline-5-carboxylate  (cytosol)
   Genes: aka:TKWG_11425 or lil:LA_1481

17. HPROa, EC 1.5.1.2
   trans-4-Hydroxy-L-proline + NAD <-> 3-Hydroxy-L-1-pyrroline-5-carboxylate + NADH + 2 H+  (cytosol)
   Genes: aka:TKWG_11425 or lil:LA_1481

18. L-hydroxyproline dehydrogenase (NADP), EC 1.5.1.2
   NADP + trans-4-Hydroxy-L-proline <-> NADPH + 2 H+ + 3-Hydroxy-L-1-pyrroline-5-carboxylate  (cytosol)
   Genes: aka:TKWG_11425 or lil:LA_1481

19. 4-Aminobutyraldehyde:NAD+ oxidoreductase, EC 1.2.1.3
   4-Aminobutanal + H2O + NADP <-> GABA + NADPH + 2 H+  (cytosol)
   Genes: sld:T261_0279 or lil:LA_0869

20. 1-pyrroline dehydrogenase, EC 1.2.1.-, 1.2.1.19, 1.2.1.3
   H2O + NAD + 4-Aminobutanal <-> NADH + 2 H+ + GABA  (cytosol)
   Genes: sld:T261_0279 or lil:LA_0869

Subsystem: Arginine and proline metabolism